bin1 (pavan-kumar-s/community_modelling): L-lysine biosynthesis II
Organism: an organism or community that the file does not name
8 reactions and 10 genes.

reaction | equation | compartment | EC | gene rule | PMID
ATP:L-aspartate 4-phosphotransferase | ATP + L-Aspartate <=> ADP + 4-Phospho-L-aspartate | cytosol | 2.7.2.4 | NODE_35_23847_21478 or NODE_5_122671_125130 | -
L-Aspartate-4-semialdehyde:NADP+ oxidoreductase (phosphorylating) | Phosphate + NADP + L-Aspartate4-semialdehyde <=> H+ + NADPH + 4-Phospho-L-aspartate | cytosol | 1.2.1.11 | NODE_8_206626_207726 | -
L-Aspartate-4-semialdehyde hydro-lyase (adding pyruvate and cyclizing) | Pyruvate + L-Aspartate4-semialdehyde => H2O + H+ + (2S,4S)-4-Hydroxy-2,3,4,5-tetrahydrodipicolinate | cytosol | 4.3.3.7, 4.2.1.52 | NODE_17_47465_46590 | -
2,3,4,5-Tetrahydrodipicolinate:NAD+ oxidoreductase | H+ + NADH + (2S,4S)-4-Hydroxy-2,3,4,5-tetrahydrodipicolinate => H2O + NAD + tetrahydrodipicolinate | cytosol | 1.17.1.8, 1.3.1.26 | NODE_5_185998_186798 | -
2,3,4,5-Tetrahydrodipicolinate:NADP+ oxidoreductase | H+ + NADPH + (2S,4S)-4-Hydroxy-2,3,4,5-tetrahydrodipicolinate => H2O + NADP + tetrahydrodipicolinate | cytosol | 1.17.1.8, 1.3.1.26 | NODE_5_185998_186798 | -
N6-Acetyl-LL-2,6-diaminoheptanedioate amidohydrolase | H2O + N-acetyl-LL-2,6-diaminopimelate => Acetate + LL-2,6-Diaminopimelate | cytosol | 3.5.1.47, 3.1.1.62 | NODE_1_917735_918805 or NODE_1_1461141_1460038 | -
LL-2,6-Diaminoheptanedioate 2-epimerase | LL-2,6-Diaminopimelate <=> meso-2,6-Diaminopimelate | cytosol | 5.1.1.7 | NODE_32_48207_49028 or NODE_43_39557_38736 | -
meso-2,6-diaminoheptanedioate carboxy-lyase (L-lysine-forming) | H+ + meso-2,6-Diaminopimelate => CO2 + L-Lysine | cytosol | 4.1.1.20 | NODE_2_253882_252650 | -

Genes: NODE_2_253882_252650, NODE_35_23847_21478, NODE_5_122671_125130, NODE_8_206626_207726, NODE_17_47465_46590, NODE_1_917735_918805, NODE_1_1461141_1460038, NODE_32_48207_49028, NODE_43_39557_38736, NODE_5_185998_186798